Acidaminococcus fermentans DSM 20731 (complicatedZ/CGP): Ethylbenzene degradation
Organism: Acidaminococcus fermentans DSM 20731
4 reactions and 2 genes.
The model file names no subsystems; reactions are grouped by the subsystem or pathway that their identifiers have in BiGG, VMH, KEGG or MetaCyc, so a group may be only a fragment of its pathway.

1. Acetophenone: carbon-dioxide ligase (APCO2L_forward)
   Acetylbenzene + CO2 => Benzoyl acetate + H+  (cytosol)
   Genes: WP_042874297.1

2. Acetophenone: carbon-dioxide ligase (APCO2L_reverse)
   Benzoyl acetate + H+ => Acetylbenzene + CO2  (cytosol)
   Genes: WP_042874297.1

3. 2-Hydroxy-6-oxo-octa-2,4-dienoate acylhydrolase (HOODAH_forward)
   2-Hydroxy-6-oxo-octa-2,4-dienoate + H2O => H+ + 2-Oxopent-4-enoate + Propionate  (cytosol)
   Genes: M018_RS0112035

4. 2-Hydroxy-6-oxo-octa-2,4-dienoate acylhydrolase (HOODAH_reverse)
   H+ + 2-Oxopent-4-enoate + Propionate => 2-Hydroxy-6-oxo-octa-2,4-dienoate + H2O  (cytosol)
   Genes: M018_RS0112035

Genes: WP_042874297.1, M018_RS0112035